output_orthofinder_from_HS (PaulineGHG/aucomana): D-arabinose degradation I
Organism: an organism or community that the file does not name
4 reactions and 4 genes.

1. L-fucose isomerase
   D-Arabinose ⇌ D-ribulose  (cytosol)
   Genes: EC042_3001

2. L-fuculokinase
   D-ribulose + ATP → H+ + D-ribulose 1-phosphate + ADP  (cytosol)
   Genes: EC042_3002

3. L-fuculose phosphate aldolase
   D-ribulose 1-phosphate → glycolaldehyde + glycerone phosphate  (cytosol)
   Genes: EC042_2998

4. aldehyde dehydrogenase A
   glycolaldehyde + H2O + NAD+ → glycolate + NADH + 2 H+  (cytosol)
   Genes: EC042_1546